Biotin metabolism in Geitlerinema sp. PCC 7407
Subsystem of Path2Models BMID000000142112, a genome-scale metabolic model of Geitlerinema sp. PCC 7407. It holds 14 reactions and 9 genes.
The model assigns no subsystems; reactions are grouped by the KEGG pathway of their KEGG reaction, so a group may be only a fragment of its pathway. Arrows are two-way because the pipeline did not curate directions.

1. Biotinyl-5'-AMP:apo-[carboxylase] ligase (AMP-forming) (MNXR48741_i), EC 6.3.4.10, 6.3.4.11, 6.3.4.15, 6.3.4.9
   H(+) + AMP + Holo-[carboxylase] ⇌ biotinyl-5'-AMP + Apo-[carboxylase]  (intracellular)
   Genes: GEI7407_0986
   KEGG R05145

2. biotin:CoA ligase (AMP-forming) (MNXR934_i), EC 6.2.1.11, 6.3.4.10, 6.3.4.11, 6.3.4.15, 6.3.4.9
   H(+) + ATP + biotin ⇌ diphosphate(3-) + biotinyl-5'-AMP  (intracellular)
   Genes: GEI7407_0986
   KEGG R01074

3. dethiobiotin:sulfur sulfurtransferase (MNXR59220_i), EC 2.8.1.6
   2 H(+) + dethiobiotin(1-) + 2 S-adenosyl-L-methionine + 2 e(-) + a sulfur acceptor ⇌ biotin + 2 5'-deoxyadenosine + 2 L-methionine zwitterion  (intracellular)
   Genes: GEI7407_3670
   KEGG R01078

4. 7,8-Diaminononanoate:carbon-dioxide cyclo-ligase (MNXR1455_i), EC 6.3.3.3
   3 H(+) + dethiobiotin(1-) + ADP + phosphate ⇌ 7,8-diaminononanoate cation + CO(2) + ATP  (intracellular)
   Genes: GEI7407_2971
   KEGG R03182

5. 6-Carboxyhexanoyl-CoA:L-alanine C-carboxyhexanoyltransferase (decarboxylating) (MNXR733_i), EC 2.3.1.47
   H(+) + L-alanine zwitterion + pimeloyl-CoA(5-) ⇌ 8-amino-7-oxononanoic acid zwitterion + CoA + CO(2)  (intracellular)
   Genes: GEI7407_0152
   KEGG R03210

6. RXN-11484.c (MNXR61376_i), EC 2.3.1.47
   8-amino-7-oxononanoic acid zwitterion + CO(2) + holo-[acyl-carrier protein] ⇌ Pimelyl-[acyl-carrier protein] + L-alanine zwitterion  (intracellular)
   Genes: GEI7407_0152
   KEGG R10124

7. glutaryl-[acp]-methyl-ester:malonyl-[acyl-carrier protein] C-acyltransferase (decarboxylating) (MNXR61371_i), EC 2.3.1.179, 2.3.1.41
   CO(2) + holo-[acyl-carrier protein] + 3-Ketopimeloyl-[acp] methyl ester ⇌ carboxyacetyl-[acyl-carrier protein] + Glutaryl-[acp] methyl ester  (intracellular)
   Genes: GEI7407_0923 or GEI7407_2975
   KEGG R10119

8. glutaryl-[acp]-methyl-ester:NADP+ oxidoreductase (MNXR61370_i), EC 1.3.1.10
   H(+) + NADPH + Enoylglutaryl-[acp] methyl ester ⇌ NADP(+) + Glutaryl-[acp] methyl ester  (intracellular)
   Genes: GEI7407_0918
   KEGG R10118

9. 3-hydroxyglutaryl-[acp]-methyl-ester:NADP+ oxidoreductase (MNXR61368_i), EC 1.1.1.100
   H(+) + NADPH + 3-Ketoglutaryl-[acp] methyl ester ⇌ NADP(+) + 3-Hydroxyglutaryl-[acp] methyl ester  (intracellular)
   Genes: GEI7407_2548
   KEGG R10116

10. 3-hydroxyglutaryl-[acp]-methyl-ester hydro-lyase (MNXR61369_i), EC 4.2.1.59
   H2O + Enoylglutaryl-[acp] methyl ester ⇌ 3-Hydroxyglutaryl-[acp] methyl ester  (intracellular)
   Genes: GEI7407_2415
   KEGG R10117

11. 3-hydroxypimeloyl-[acp]-methyl-ester:NADP+ oxidoreductase (MNXR61372_i), EC 1.1.1.100
   H(+) + NADPH + 3-Ketopimeloyl-[acp] methyl ester ⇌ NADP(+) + 3-Hydroxypimeloyl-[acp] methyl ester  (intracellular)
   Genes: GEI7407_2548
   KEGG R10120

12. 3-hydroxypimeloyl-[acp]-methyl-ester hydro-lyase (MNXR61373_i), EC 4.2.1.59
   H2O + Enoylpimeloyl-[acp] methyl ester ⇌ 3-Hydroxypimeloyl-[acp] methyl ester  (intracellular)
   Genes: GEI7407_2415
   KEGG R10121

13. pimelyl-[acyl-carrier protein]-methyl-ester:NADP+ oxidoreductase (MNXR61374_i), EC 1.3.1.10
   H(+) + NADPH + Enoylpimeloyl-[acp] methyl ester ⇌ Pimelyl-[acyl-carrier protein] methyl ester + NADP(+)  (intracellular)
   Genes: GEI7407_0918
   KEGG R10122

14. malonyl-[acyl-carrier protein]-methyl-ester:malonyl-[acyl-carrier protein] C-acyltransferase (MNXR61367_i), EC 2.3.1.179, 2.3.1.41
   CO(2) + holo-[acyl-carrier protein] + 3-Ketoglutaryl-[acp] methyl ester ⇌ carboxyacetyl-[acyl-carrier protein] + Malonyl-[acp] methyl ester  (intracellular)
   Genes: GEI7407_0923 or GEI7407_2975
   KEGG R10115

Genes: GEI7407_0986, GEI7407_3670, GEI7407_2971, GEI7407_0152, GEI7407_2548, GEI7407_2415, GEI7407_0918, GEI7407_0923, GEI7407_2975